L-proline biosynthesis III in Nostoc punctiforme
Subsystem of Nostoc-punctiforme (paromita98/RECONSTRUCTION-OF-GENOME-SCALE-METABOLIC-MODEL), a genome-scale metabolic model of Nostoc punctiforme. It holds 8 reactions.

1. L-Ornithine:2-oxo-acid aminotransferase (rxn00467_c0), EC 2.6.1.13
   2-Oxoglutarate + Ornithine <=> L-Glutamate + L-Glutamate5-semialdehyde  (cytosol)
   KEGG R00667; MetaNetX MNXR102220

2. L-glutamate 5-semialdehyde dehydratase (spontaneous) (rxn02374_c0)
   L-Glutamate5-semialdehyde => H2O + H+ + 1-Pyrroline-5-carboxylate  (cytosol)
   KEGG R03314; MetaNetX MNXR99897

3. L-Proline:NAD+ 5-oxidoreductase (rxn00929_c0), EC 1.5.1.2
   2 H+ + NADH + 1-Pyrroline-5-carboxylate => NAD + L-Proline  (cytosol)
   KEGG R01248; MetaNetX MNXR102303

4. proline oxidase (rxn13741_c0), EC 1.5.1.2
   L-Proline + Ubiquinone-8 => H+ + 1-Pyrroline-5-carboxylate + Ubiquinol-8  (cytosol)

5. L-Proline:NADP+ 5-oxidoreductase (rxn00931_c0), EC 1.5.1.2
   2 H+ + NADPH + 1-Pyrroline-5-carboxylate => NADP + L-Proline  (cytosol)
   KEGG R01251; MetaNetX MNXR102302

6. L-ornithine:2-oxoglutarate aminotransferase (rxn00468_c0), EC 2.6.1.13
   2-Oxoglutarate + Ornithine => H2O + H+ + L-Glutamate + 3,4-Dihydro-2H-Pyrrole-2-carboxylate  (cytosol)
   KEGG R00668; MetaNetX MNXR106635

7. trans-4-Hydroxy-L-proline:NAD+ 5-oxidoreductase (rxn02356_c0), EC 1.5.1.2
   NAD + trans-4-Hydroxy-L-proline => 2 H+ + NADH + 3-Hydroxy-L-1-pyrroline-5-carboxylate  (cytosol)
   KEGG R03291; MetaNetX MNXR100698

8. trans-4-Hydroxy-L-proline:NADP+ 5-oxidoreductase (rxn02358_c0), EC 1.5.1.2
   NADP + trans-4-Hydroxy-L-proline => 2 H+ + NADPH + 3-Hydroxy-L-1-pyrroline-5-carboxylate  (cytosol)
   KEGG R03293; MetaNetX MNXR100699